364410.3 (emmamglass/ProbioticsAndWomensHealth): D-Glutamine and D-glutamate metabolism
Organism: Granulibacter bethesdensis
3 reactions and 3 genes.
The model file names no subsystems; reactions are grouped by the subsystem or pathway that their identifiers have in BiGG, VMH, KEGG or MetaCyc, so a group may be only a fragment of its pathway.
The model names genes by KEGG entries, such as gbs:GbCGDNIH4_0872. These are probably homologs, not this organism's own genes.

1. Glutamate Racemase, EC 5.1.1.3
   L-Glutamate <=> D-Glutamate  (cytosol)
   Genes: gbs:GbCGDNIH4_0872

2. UDP-N-acetylmuramoyl-L-alanine:D-glutamate ligase(ADP-forming), EC 6.3.2.9
   UDP-N-acetylmuramoyl-L-alanine + ATP + D-Glutamate => UDP-N-acetylmuramoyl-L-alanyl-D-glutamate + ADP + Phosphate + H+  (cytosol)
   Genes: gbh:GbCGDNIH2_0431

3. UDP-N-acetylmuramate:L-alanine ligase (ADP-forming), EC 6.3.2.8
   ATP + L-Alanine + UDP-MurNAc => ADP + Phosphate + H+ + UDP-N-acetylmuramoyl-L-alanine  (cytosol)
   Genes: gbc:GbCGDNIH3_0428

Genes: gbs:GbCGDNIH4_0872, gbh:GbCGDNIH2_0431, gbc:GbCGDNIH3_0428